KBase model GCF_001267175.1: Purine metabolism
Organism: Thiopseudomonas alkaliphila
43 reactions and 30 genes.
The model file names no subsystems; reactions are grouped by the subsystem or pathway that their identifiers have in BiGG, VMH, KEGG or MetaCyc, so a group may be only a fragment of its pathway.

1. IMP:diphosphate phospho-D-ribosyltransferase (rxn00836_c0), EC 2.4.2.8
   PRPP + HYXN → PPi + H+ + IMP  (cytosol)
   Genes: AKN87_RS05720

2. IMP:L-aspartate ligase (GDP-forming) (rxn00838_c0), EC 6.3.4.4
   GTP + L-Aspartate + IMP → Phosphate + GDP + 2 H+ + Adenylosuccinate  (cytosol)
   Genes: AKN87_RS06200

3. N6-(1,2-dicarboxyethyl)AMP AMP-lyase (fumarate-forming) (rxn00800_c0), EC 4.3.2.2
   Adenylosuccinate ⇌ AMP + Fumarate  (cytosol)
   Genes: purB

4. 1-(5'-Phosphoribosyl)-5-amino-4-(N-succinocarboxamide)-imidazole AMP-lyase (rxn03136_c0), EC 4.3.2.2
   SAICAR ⇌ H+ + Fumarate + AICAR  (cytosol)
   Genes: purB

5. 10-Formyltetrahydrofolate:5'-phosphoribosyl-5-amino-4-imidazolecarboxamide formyltransferase (rxn03137_c0), EC 2.1.2.3
   10-Formyltetrahydrofolate + AICAR ⇌ Tetrahydrofolate + FAICAR  (cytosol)
   Genes: purH

6. 10-Formyltetrahydrofolate:5'-phosphoribosylglycinamide formyltransferase (rxn03004_c0), EC 2.1.2.2
   10-Formyltetrahydrofolate + GAR ⇌ H+ + Tetrahydrofolate + N-Formyl-GAR  (cytosol)
   Genes: purN

7. 5'-Phosphoribosylformylglycinamide:L-glutamine amido-ligase (ADP-forming) (rxn03084_c0), EC 6.3.5.3
   H2O + ATP + L-Glutamine + N-Formyl-GAR → ADP + Phosphate + L-Glutamate + H+ + 5'-Phosphoribosylformylglycinamidine  (cytosol)
   Genes: purL

8. 2-(Formamido)-N1-(5-phosphoribosyl)acetamidine cyclo-ligase (ADP-forming) (rxn02937_c0), EC 6.3.3.1
   ATP + 5'-Phosphoribosylformylglycinamidine ⇌ ADP + Phosphate + H+ + AIR  (cytosol)
   Genes: purM

9. IMP 1,2-hydrolase (decyclizing) (rxn00832_c0), EC 2.1.2.3, 3.5.4.10
   H2O + IMP ⇌ FAICAR  (cytosol)
   Genes: purH

10. Inosine 5'-monophosphate phosphohydrolase (rxn00831_c0), EC 3.1.3.5, 3.1.3.99
   H2O + IMP → Phosphate + Inosine  (cytosol)
   Genes: AKN87_RS02820

11. IMP:NAD+ oxidoreductase (rxn00834_c0), EC 1.1.1.205
   H2O + NAD + IMP ⇌ NADH + H+ + XMP  (cytosol)
   Genes: guaB

12. Xanthosine 5'-phosphate phosphohydrolase (rxn01961_c0), EC 3.1.3.5
   H2O + XMP → Phosphate + Xanthosine  (cytosol)
   Genes: AKN87_RS02820

13. Xanthosine-5'-phosphate:ammonia ligase (AMP-forming) (rxn00916_c0), EC 6.3.4.1, 6.3.5.2
   ATP + NH3 + XMP → PPi + AMP + 3 H+ + GMP  (cytosol)

14. Guanosine 5'-monophosphate phosphohydrolase (rxn00913_c0), EC 3.1.3.5
   H2O + GMP → Phosphate + Guanosine  (cytosol)
   Genes: AKN87_RS02820

15. ATP:GMP phosphotransferase (rxn00239_c0), EC 2.7.4.8
   ATP + H+ + GMP ⇌ ADP + GDP  (cytosol)
   Genes: gmk

16. guanosine-3',5'-bis(diphosphate) 3'-diphosphohydrolase (rxn00242_c0), EC 3.1.7.2
   H2O + Guanosine 3',5'-bis(diphosphate) → PPi + GDP  (cytosol)
   Genes: relA and spoT

17. ATP:AMP phosphotransferase (rxn00097_c0), EC 2.7.4.3
   ATP + AMP + H+ ⇌ 2 ADP  (cytosol)
   Genes: adk

18. 1-(5-Phospho-D-ribosyl)-5-amino-4-imidazolecarboxylate carboxy-lyase (rxn02938_c0), EC 4.1.1.21
   H+ + 5'-Phosphoribosyl-4-carboxy-5-aminoimidazole → CO2 + AIR  (cytosol)
   Genes: (purE and AKN87_RS06510) or AKN87_RS06510 or purE

19. 2'-Deoxyguanosine 5'-monophosphate phosphohydrolase (rxn01445_c0), EC 3.1.3.5
   H2O + dGMP → Phosphate + Deoxyguanosine  (cytosol)
   Genes: AKN87_RS02820

20. rxn04457 (rxn04457_c0)
   5-Hydroxy-2-oxo-4-ureido-2,5-dihydro-1H-imidazole-5-carboxylate → CO2 + (R)-Allantoin  (cytosol)

21. AMP:diphosphate phospho-D-ribosyltransferase (rxn00139_c0), EC 2.4.2.7, 2.4.2.8
   PRPP + Adenine → PPi + AMP + H+  (cytosol)
   Genes: AKN87_RS00165

22. 5-phosphoribosylamine:diphosphate phospho-alpha-D-ribosyltransferase (glutamate-amidating) (rxn00790_c0), EC 2.4.2.14
   H2O + L-Glutamine + PRPP → PPi + L-Glutamate + H+ + 5-Phosphoribosylamine  (cytosol)
   Genes: purF

23. 5-Phospho-D-ribosylamine:glycine ligase (ADP-forming) (rxn02895_c0), EC 6.3.4.13
   ATP + Glycine + 5-Phosphoribosylamine → ADP + Phosphate + H+ + GAR  (cytosol)
   Genes: purD

24. ATP:GDP phosphotransferase (rxn00237_c0), EC 2.7.4.6
   ATP + GDP ⇌ ADP + GTP  (cytosol)
   Genes: ndk

25. Adenosine 5'-monophosphate phosphohydrolase (rxn00132_c0), EC 3.1.3.5
   H2O + AMP → Phosphate + Adenosine  (cytosol)
   Genes: AKN87_RS02820

26. Adenosine aminohydrolase (rxn01137_c0), EC 3.5.4.4
   H2O + H+ + Adenosine → NH3 + Inosine  (cytosol)
   Genes: AKN87_RS07435 and AKN87_RS08450

27. P1,P4-bis(5'-adenosyl)-tetraphosphate nucleotidebisphosphohydrolase (rxn00095_c0), EC 3.6.1.41
   H2O + AppppA → 2 ADP  (cytosol)
   Genes: AKN87_RS01175

28. ATP:(d)GMP phosphotransferase (rxn01509_c0), EC 2.7.4.12, 2.7.4.8
   ATP + H+ + dGMP ⇌ ADP + dGDP  (cytosol)
   Genes: gmk

29. ATP:dGDP phosphotransferase (rxn01353_c0), EC 2.7.4.6
   ATP + dGDP ⇌ ADP + dGTP  (cytosol)
   Genes: ndk

30. GMP:diphosphate 5-phospho-alpha-D-ribosyltransferase (rxn00915_c0), EC 2.4.2.22, 2.4.2.7, 2.4.2.8
   PRPP + Guanine → PPi + H+ + GMP  (cytosol)
   Genes: AKN87_RS05720

31. 1-(5-Phosphoribosyl)-5-amino-4-carboxyimidazole:L-aspartate ligase (ADP-forming) (rxn03147_c0), EC 6.3.2.6
   ATP + L-Aspartate + 5'-Phosphoribosyl-4-carboxy-5-aminoimidazole → ADP + Phosphate + H+ + SAICAR  (cytosol)
   Genes: AKN87_RS04435

32. XMP:pyrophosphate phosphoribosyltransferase (rxn01544_c0), EC 2.4.2.22, 2.4.2.8
   PRPP + XAN → PPi + H+ + XMP  (cytosol)
   Genes: AKN87_RS05720

33. ATP:IDP phosphotransferase (rxn00515_c0), EC 2.7.4.6
   ATP + IDP ⇌ ADP + ITP  (cytosol)
   Genes: ndk

34. ADPribose ribophosphohydrolase (rxn00775_c0), EC 3.6.1.-, 3.6.1.13, 3.6.1.21
   H2O + ADPribose → AMP + 2 H+ + ribose-5-phosphate  (cytosol)
   Genes: AKN87_RS06860

35. 2'-Deoxyadenosine 5'-diphosphate:oxidized-thioredoxin 2'-oxidoreductase (rxn05231_c0), EC 1.17.4.1
   ADP + trdrd → H2O + dADP + trdox  (cytosol)
   Genes: nrdB or nrdA

36. ATP:dAMP phosphotransferase (rxn01127_c0), EC 2.7.4.11, 2.7.4.3
   ATP + H+ + dAMP ⇌ ADP + dADP  (cytosol)
   Genes: adk

37. ATP:dADP phosphotransferase (rxn00839_c0), EC 2.7.4.6
   ATP + dADP ⇌ ADP + dATP  (cytosol)
   Genes: ndk

38. ATP:sulfate adenylyltransferase (rxn00379_c0), EC 2.7.7.4
   ATP + Sulfate ⇌ PPi + APS  (cytosol)
   Genes: cysD or AKN87_RS09235

39. ATP:GTP 3'-diphosphotransferase (rxn00303_c0), EC 2.7.6.5
   ATP + GTP ⇌ AMP + 2 H+ + Guanosine 5'-triphosphate,3'-diphosphate  (cytosol)
   Genes: relA or spoT

40. ATP diphosphate-lyase (cyclizing; 3',5'-cyclic-AMP-forming) (rxn00065_c0), EC 4.6.1.1
   ATP → PPi + H+ + cAMP  (cytosol)
   Genes: (AKN87_RS09380 and AKN87_RS08250) or (AKN87_RS09380 and AKN87_RS08250)

41. 2'-Deoxyadenosine 5'-monophosphate phosphohydrolase (rxn01507_c0), EC 3.1.3.5
   H2O + dAMP → Phosphate + Deoxyadenosine  (cytosol)
   Genes: AKN87_RS02820

42. Deoxyadenosine aminohydrolase (rxn01858_c0), EC 3.5.4.4
   H2O + H+ + Deoxyadenosine → NH3 + Deoxyinosine  (cytosol)
   Genes: AKN87_RS07435 and AKN87_RS08450

43. 2'-Deoxyguanosine 5'-diphosphate:oxidized-thioredoxin 2'-oxidoreductase (rxn05233_c0), EC 1.17.4.1
   GDP + trdrd → H2O + dGDP + trdox  (cytosol)
   Genes: nrdB or nrdA